A KEGG organism pathway
Organism: Alteromonas sp. OM2203 (Prokaryotes > Bacteria > other Gammaproteobacteria > Alteromonas)
The steps and any description are KEGG's general ones. This genome's genes are matched to them by orthology.
Only part of this genome's gene assignments is listed here.

[Reaction sequence 1 (genes listed for only part of it)]
1) 5-Phospho-alpha-D-ribose 1-diphosphate + L-Glutamine => 5-Phosphoribosylamine. 5-Phosphoribosylamine + Diphosphate + L-Glutamate <=> L-Glutamine + 5-Phospho-alpha-D-ribose 1-diphosphate + H2O (R01072, EC 2.4.2.14). Catalysed by amidophosphoribosyltransferase: purF (ACM0P2_12440).
2) 5-Phosphoribosylamine => 5'-Phosphoribosylglycinamide. ATP + 5-Phosphoribosylamine + Glycine <=> ADP + Orthophosphate + 5'-Phosphoribosylglycinamide (R04144, EC 6.3.4.13). Catalysed by phosphoribosylamine---glycine ligase: purD (ACM0P2_19200).
3) 5'-Phosphoribosylglycinamide => 5'-Phosphoribosyl-N-formylglycinamide. 10-Formyltetrahydrofolate + 5'-Phosphoribosylglycinamide <=> Tetrahydrofolate + 5'-Phosphoribosyl-N-formylglycinamide (R04325, EC 2.1.2.2). Catalysed by phosphoribosylglycinamide formyltransferase 1: purN (ACM0P2_11055).
4) 5'-Phosphoribosyl-N-formylglycinamide => 2-(Formamido)-N1-(5'-phosphoribosyl)acetamidine. ATP + 5'-Phosphoribosyl-N-formylglycinamide + L-Glutamine + H2O <=> ADP + Orthophosphate + 2-(Formamido)-N1-(5'-phosphoribosyl)acetamidine + L-Glutamate (R04463, EC 6.3.5.3). Catalysed by phosphoribosylformylglycinamidine synthase: purL (ACM0P2_04915).
5) 2-(Formamido)-N1-(5'-phosphoribosyl)acetamidine => Aminoimidazole ribotide. ATP + 2-(Formamido)-N1-(5'-phosphoribosyl)acetamidine <=> ADP + Orthophosphate + Aminoimidazole ribotide (R04208, EC 6.3.3.1). Catalysed by phosphoribosylformylglycinamidine cyclo-ligase: purM (ACM0P2_11050).
6) Aminoimidazole ribotide => 5-Carboxyamino-1-(5-phospho-D-ribosyl)imidazole. Reaction R07404.
7) 5-Carboxyamino-1-(5-phospho-D-ribosyl)imidazole <=> 1-(5-Phospho-D-ribosyl)-5-amino-4-imidazolecarboxylate. Reaction R07405.
8) 1-(5-Phospho-D-ribosyl)-5-amino-4-imidazolecarboxylate <=> 1-(5'-Phosphoribosyl)-5-amino-4-(N-succinocarboxamide)-imidazole. ATP + 1-(5-Phospho-D-ribosyl)-5-amino-4-imidazolecarboxylate + L-Aspartate <=> ADP + Orthophosphate + 1-(5'-Phosphoribosyl)-5-amino-4-(N-succinocarboxamide)-imidazole (R04591, EC 6.3.2.6). Catalysed by phosphoribosylaminoimidazole-succinocarboxamide synthase: purC (ACM0P2_10980).
9) 1-(5'-Phosphoribosyl)-5-amino-4-(N-succinocarboxamide)-imidazole <=> 1-(5'-Phosphoribosyl)-5-amino-4-imidazolecarboxamide. 1-(5'-Phosphoribosyl)-5-amino-4-(N-succinocarboxamide)-imidazole <=> Fumarate + 1-(5'-Phosphoribosyl)-5-amino-4-imidazolecarboxamide (R04559, EC 4.3.2.2). Catalysed by adenylosuccinate lyase: purB (ACM0P2_09190).
10) 1-(5'-Phosphoribosyl)-5-amino-4-imidazolecarboxamide => 1-(5'-Phosphoribosyl)-5-formamido-4-imidazolecarboxamide. 10-Formyltetrahydrofolate + 1-(5'-Phosphoribosyl)-5-amino-4-imidazolecarboxamide <=> Tetrahydrofolate + 1-(5'-Phosphoribosyl)-5-formamido-4-imidazolecarboxamide (R04560, EC 2.1.2.3). Catalysed by phosphoribosylaminoimidazolecarboxamide formyltransferase / IMP cyclohydrolase: purH (ACM0P2_19190).
11) 1-(5'-Phosphoribosyl)-5-formamido-4-imidazolecarboxamide <=> IMP. IMP + H2O <=> 1-(5'-Phosphoribosyl)-5-formamido-4-imidazolecarboxamide (R01127, EC 3.5.4.10). Catalysed by phosphoribosylaminoimidazolecarboxamide formyltransferase / IMP cyclohydrolase: purH.

[Reaction sequence 2 (genes listed for only part of it)]
1) IMP => N6-(1,2-Dicarboxyethyl)-AMP. Reaction R01135.
2) N6-(1,2-Dicarboxyethyl)-AMP => AMP. N6-(1,2-Dicarboxyethyl)-AMP <=> Fumarate + AMP (R01083, EC 4.3.2.2). Catalysed by adenylosuccinate lyase: purB.
3) AMP <=> ADP. Reaction R00127 or R00333.
4) ADP <=> ATP. ATP + NDP <=> ADP + Nucleoside triphosphate (R00331, EC 2.7.4.6). Catalysed by nucleoside-diphosphate kinase: ndk (ACM0P2_13635).

[Reaction sequence 3 (genes listed for only part of it)]
1) IMP => Xanthosine 5'-phosphate. Reaction R01130.
2) Xanthosine 5'-phosphate => GMP. ATP + Xanthosine 5'-phosphate + Ammonia <=> AMP + Diphosphate + GMP (R01230, EC 6.3.5.2). Catalysed by GMP synthase (glutamine-hydrolysing): guaA (ACM0P2_13570). Alternatively: ATP + Xanthosine 5'-phosphate + L-Glutamine + H2O <=> AMP + Diphosphate + GMP + L-Glutamate (R01231, EC 6.3.5.2). Catalysed by GMP synthase (glutamine-hydrolysing): guaA.
3) GMP <=> GDP. ATP + GMP <=> ADP + GDP (R00332, EC 2.7.4.8). Catalysed by guanylate kinase: gmk (ACM0P2_00760).
4) GDP <=> GTP. ATP + GDP <=> ADP + GTP (R00330, EC 2.7.4.6). Catalysed by nucleoside-diphosphate kinase: ndk.

[Reaction sequence 4]
1) ADP => dADP. dADP + Thioredoxin disulfide + H2O <=> Thioredoxin + ADP (R02017, EC 1.17.4.1). Catalysed by ribonucleoside-diphosphate reductase alpha chain: nrdA (ACM0P2_10935).
2) dADP <=> dATP. ATP + dADP <=> ADP + dATP (R01137, EC 2.7.4.6). Catalysed by nucleoside-diphosphate kinase: ndk.
3) New starting compound: GDP => dGDP. dGDP + Thioredoxin disulfide + H2O <=> GDP + Thioredoxin (R02019, EC 1.17.4.1). Catalysed by ribonucleoside-diphosphate reductase alpha chain: nrdA.
4) dGDP <=> dGTP. ATP + dGDP <=> ADP + dGTP (R01857, EC 2.7.4.6). Catalysed by nucleoside-diphosphate kinase: ndk.
5) New starting compound: CDP => dCDP. dCDP + Thioredoxin disulfide + H2O <=> Thioredoxin + CDP (R02024, EC 1.17.4.1). Catalysed by ribonucleoside-diphosphate reductase alpha chain: nrdA.
6) dCDP => dCTP. ATP + dCDP <=> ADP + dCTP (R02326, EC 2.7.4.6). Catalysed by nucleoside-diphosphate kinase: ndk.
7) New starting compound: UDP => dUDP. dUDP + Thioredoxin disulfide + H2O <=> Thioredoxin + UDP (R02018, EC 1.17.4.1). Catalysed by ribonucleoside-diphosphate reductase alpha chain: nrdA.
8) dUDP => dUTP. ATP + dUDP <=> ADP + dUTP (R02331, EC 2.7.4.6). Catalysed by nucleoside-diphosphate kinase: ndk.

[Reaction sequence 5 (genes listed for only part of it)]
1) GMP => Guanosine. GMP + H2O <=> Guanosine + Orthophosphate (R01227, EC 3.1.3.-). Catalysed by GMP/IMP 5'-nucleotidase: yrfG (ACM0P2_19340).
2) Guanosine <=> Guanine. Reaction R02147.
3) Guanine => Xanthine. Guanine + H2O <=> Xanthine + Ammonia (R01676, EC 3.5.4.3). Catalysed by guanine deaminase: guaD (ACM0P2_07890).
4) Xanthine => Urate. Reaction R02103 or R02107.

[Further reactions]
IMP => Inosine. IMP + H2O <=> Inosine + Orthophosphate (R01126, EC 3.1.3.-). Catalysed by GMP/IMP 5'-nucleotidase: yrfG.
Adenosine => Inosine. Adenosine + H2O <=> Inosine + Ammonia (R01560, EC 3.5.4.4). Catalysed by adenosine deaminase: add (ACM0P2_14450).
5-Hydroxyisourate => 5-Hydroxy-2-oxo-4-ureido-2,5-dihydro-1H-imidazole-5-carboxylate. 5-Hydroxyisourate + H2O <=> 5-Hydroxy-2-oxo-4-ureido-2,5-dihydro-1H-imidazole-5-carboxylate (R06601, EC 3.5.2.17). Catalysed by 5-hydroxyisourate hydrolase: uraH (ACM0P2_07895).
(S)-Allantoin <=> Allantoate. (S)-Allantoin + H2O <=> Allantoate (R02425, EC 3.5.2.5). Catalysed by allantoinase: puuE (ACM0P2_07925).
1-(5'-Phosphoribosyl)-5-amino-4-imidazolecarboxamide <=> 5-Amino-4-imidazolecarboxyamide. 1-(5'-Phosphoribosyl)-5-amino-4-imidazolecarboxamide + Diphosphate <=> 5-Amino-4-imidazolecarboxyamide + 5-Phospho-alpha-D-ribose 1-diphosphate (R04378, EC 2.4.2.7). Catalysed by adenine phosphoribosyltransferase: apt (ACM0P2_12990).
AMP => Adenine. AMP + H2O <=> Adenine + D-Ribose 5-phosphate (R00182, EC 3.2.2.4). Catalysed by pyrimidine/purine-5'-nucleotide nucleosidase: ppnN (ACM0P2_04725).
dAMP <=> Deoxyadenosine. dAMP + H2O <=> Deoxyadenosine + Orthophosphate (R02088, EC 3.1.3.89). Catalysed by 5'-deoxynucleotidase: yfbR (ACM0P2_11455), yfbR (ACM0P2_11465).
Deoxyadenosine => Deoxyinosine. Deoxyadenosine + H2O <=> Deoxyinosine + Ammonia (R02556, EC 3.5.4.4). Catalysed by adenosine deaminase: add.
AMP <=> Adenine. AMP + Diphosphate <=> Adenine + 5-Phospho-alpha-D-ribose 1-diphosphate (R00190, EC 2.4.2.7). Catalysed by adenine phosphoribosyltransferase: apt.
ATP => AMP. ATP + H2O <=> AMP + Diphosphate (R00087, EC 3.6.1.9). Catalysed by nucleoside triphosphate diphosphatase: mazG (ACM0P2_03425).
3',5'-Cyclic AMP => AMP. 3',5'-Cyclic AMP + H2O <=> AMP (R00191, EC 3.1.4.53). Catalysed by 3',5'-cyclic-AMP phosphodiesterase: ACM0P2_02825.
dGMP <=> Deoxyguanosine. dGMP + H2O <=> Deoxyguanosine + Orthophosphate (R01968, EC 3.1.3.89). Catalysed by 5'-deoxynucleotidase: yfbR.
dGMP <=> dGDP. ATP + dGMP <=> ADP + dGDP (R02090, EC 2.7.4.8). Catalysed by guanylate kinase: gmk.
N6-Succino-2-amino-2'-deoxyadenylate => dZMP. N6-Succino-2-amino-2'-deoxyadenylate <=> dZMP + Fumarate (R12851, EC 4.3.2.2). Catalysed by adenylosuccinate lyase: purB.
dZMP => dZDP. dZMP + ATP <=> dZDP + ADP (R12852, EC 2.7.4.8). Catalysed by guanylate kinase: gmk.
dZDP => dZTP. dZDP + ATP <=> dZTP + ADP (R12853, EC 2.7.4.6). Catalysed by nucleoside-diphosphate kinase: ndk.
GTP => GMP. GTP + H2O <=> GMP + Diphosphate (R00426, EC 3.6.1.9). Catalysed by nucleoside triphosphate diphosphatase: mazG.
GTP => Guanosine 3'-diphosphate 5'-triphosphate. ATP + GTP <=> AMP + Guanosine 3'-diphosphate 5'-triphosphate (R00429, EC 2.7.6.5). Catalysed by GTP pyrophosphokinase: relA (ACM0P2_03420); GTP diphosphokinase / guanosine-3',5'-bis(diphosphate) 3'-diphosphatase: spoT (ACM0P2_00770).
Guanosine 3',5'-bis(diphosphate) <=> GDP. Guanosine 3',5'-bis(diphosphate) + H2O <=> GDP + Diphosphate (R00336, EC 3.1.7.2). Catalysed by GTP diphosphokinase / guanosine-3',5'-bis(diphosphate) 3'-diphosphatase: spoT.
ITP => IDP. ITP + H2O <=> IDP + Orthophosphate (R00719, EC 3.6.1.73). Catalysed by inosine/xanthosine triphosphatase: yjjX (ACM0P2_19335).
IDP <=> ITP. ATP + IDP <=> ADP + ITP (R00722, EC 2.7.4.6). Catalysed by nucleoside-diphosphate kinase: ndk.
ITP => IMP. ITP + H2O <=> IMP + Diphosphate (R00720, EC 3.6.1.66, 3.6.1.8). Catalysed by nucleoside triphosphate diphosphatase: mazG.
ADP-ribose => D-Ribose 5-phosphate. ADP-ribose + H2O <=> AMP + D-Ribose 5-phosphate (R01054, EC 3.6.1.13, 3.6.1.-). Catalysed by ADP-ribose diphosphatase: nudF (ACM0P2_02815); ADP compounds hydrolase: nudE (ACM0P2_19345).
alpha-D-Ribose 1-phosphate <=> D-Ribose 5-phosphate (R01057, EC 5.4.2.2). Catalysed by phosphoglucomutase: pgm (ACM0P2_07730).
dIDP <=> dITP. ATP + dIDP <=> ADP + dITP (R03530, EC 2.7.4.6). Catalysed by nucleoside-diphosphate kinase: ndk.
Sulfate => Adenylyl sulfate. ATP + Sulfate <=> Diphosphate + Adenylyl sulfate (R00529, EC 2.7.7.4). Catalysed by sulfate adenylyltransferase subunit 1: cysN (ACM0P2_06400); sulfate adenylyltransferase subunit 2: cysD (ACM0P2_06415).
Adenylyl sulfate => 3'-Phosphoadenylyl sulfate. ATP + Adenylyl sulfate <=> ADP + 3'-Phosphoadenylyl sulfate (R00509, EC 2.7.1.25). Catalysed by adenylylsulfate kinase: ACM0P2_05175.

The pathway described above: Purine metabolism - Alteromonas sp. OM2203
KEGG pathway altz00230
Class: Metabolism > Nucleotide metabolism

[Modules complete in this genome]
De novo purine biosynthesis, PRPP + glutamine => IMP (M00048)
Adenine ribonucleotide biosynthesis, IMP => ADP,ATP (M00049)
